A KEGG organism pathway
Organism: Pteropus vampyrus (Indian flying fox) (Eukaryotes > Animals > Mammals > Chiroptera)
Derived from the reference map by orthology, which does not show that the pathway is active here.

Reaction sequence 1
Step 1: L-Glutamate => 4-Aminobutanoate. L-Glutamate <=> 4-Aminobutanoate + CO2 (R00261, EC 4.1.1.15). Catalysed by glutamate decarboxylase: GAD1 (120597210), GAD2 (120614689).
Step 2: 4-Aminobutanoate <=> Succinate semialdehyde. 4-Aminobutanoate + 2-Oxoglutarate <=> Succinate semialdehyde + L-Glutamate (R01648, EC 2.6.1.19). Catalysed by 4-aminobutyrate aminotransferase / (S)-3-amino-2-methylpropionate transaminase: ABAT (120620369).
Step 3: Succinate semialdehyde => Succinate. Succinate semialdehyde + NAD+ + H2O <=> Succinate + NADH + H+ (R00713, EC 1.2.1.24). Catalysed by succinate-semialdehyde dehydrogenase: ALDH5A1 (120607807).

Further reactions
L-Glutamate <=> Ammonia + 2-Oxoglutarate. L-Glutamate + NAD+ + H2O <=> 2-Oxoglutarate + Ammonia + NADH + H+ (R00243, EC 1.4.1.3). Catalysed by glutamate dehydrogenase (NAD(P)+): GLUD1 (120609625).
L-Glutamate <=> Ammonia + 2-Oxoglutarate. L-Glutamate + NADP+ + H2O <=> 2-Oxoglutarate + Ammonia + NADPH + H+ (R00248, EC 1.4.1.3). Catalysed by glutamate dehydrogenase (NAD(P)+): GLUD1.
L-Glutamate => L-Glutamine. ATP + L-Glutamate + Ammonia <=> ADP + Orthophosphate + L-Glutamine (R00253, EC 6.3.1.2). Catalysed by glutamine synthetase: GLUL (120617588).
L-Glutamine => Ammonia + L-Glutamate. L-Glutamine + H2O <=> L-Glutamate + Ammonia (R00256, EC 3.5.1.2, 6.3.5.5). Catalysed by glutaminase: GLS (120587474), GLS2 (120604906); carbamoyl-phosphate synthase / aspartate carbamoyltransferase / dihydroorotase: CAD (120621846).
Ammonia => Carbamoyl phosphate. 2 ATP + Ammonia + CO2 + H2O <=> 2 ADP + Orthophosphate + Carbamoyl phosphate (R00149, EC 6.3.4.16). Catalysed by carbamoyl-phosphate synthase (ammonia): CPS1 (120587605).
L-Glutamine => Carbamoyl phosphate. 2 ATP + L-Glutamine + HCO3- + H2O <=> 2 ADP + Orthophosphate + L-Glutamate + Carbamoyl phosphate (R00575, EC 6.3.5.5). Catalysed by carbamoyl-phosphate synthase / aspartate carbamoyltransferase / dihydroorotase: CAD.
2-Oxoglutaramate => 2-Oxoglutarate. 2-Oxoglutaramate + H2O <=> 2-Oxoglutarate + Ammonia (R00269, EC 3.5.1.3). Catalysed by omega-amidase: NIT2 (120598074).
L-Glutamine => D-Glucosamine 6-phosphate. L-Glutamine + D-Fructose 6-phosphate <=> L-Glutamate + D-Glucosamine 6-phosphate (R00768, EC 2.6.1.16). Catalysed by glutamine---fructose-6-phosphate transaminase (isomerizing): GFPT1 (120594438), GFPT2 (120616612).
L-Glutamine => 5-Phosphoribosylamine. 5-Phosphoribosylamine + Diphosphate + L-Glutamate <=> L-Glutamine + 5-Phospho-alpha-D-ribose 1-diphosphate + H2O (R01072, EC 2.4.2.14). Catalysed by amidophosphoribosyltransferase: PPAT (120588102).
(S)-1-Pyrroline-5-carboxylate <=> L-Glutamate. (S)-1-Pyrroline-5-carboxylate + NAD+ + 2 H2O <=> L-Glutamate + NADH + H+ (R00707, EC 1.2.1.88). Catalysed by 1-pyrroline-5-carboxylate dehydrogenase: ALDH4A1 (120585741).
(S)-1-Pyrroline-5-carboxylate <=> L-Glutamate. (S)-1-Pyrroline-5-carboxylate + NADP+ + 2 H2O <=> L-Glutamate + NADPH + H+ (R00708, EC 1.2.1.88). Catalysed by 1-pyrroline-5-carboxylate dehydrogenase: ALDH4A1.
Citrate => beta-Citryl-L-glutamate. ATP + Citrate + L-Glutamate <=> ADP + Orthophosphate + beta-Citryl-L-glutamate (R10677, EC 6.3.1.17). Catalysed by beta-citrylglutamate/N-acetylaspartylglutamate synthase: RIMKLB (120611695).
L-Alanine <=> Pyruvate. L-Alanine + 2-Oxoglutarate <=> Pyruvate + L-Glutamate (R00258, EC 2.6.1.2). Catalysed by alanine transaminase: GPT (120588845), GPT2 (120617230).
L-Alanine => Pyruvate. L-Alanine + Glyoxylate <=> Pyruvate + Glycine (R00369, EC 2.6.1.44). Catalysed by alanine-glyoxylate transaminase / (R)-3-amino-2-methylpropionate-pyruvate transaminase: AGXT2 (120586202); alanine-glyoxylate transaminase / serine-glyoxylate transaminase / serine-pyruvate transaminase: AGXT (120601243).
2-Oxosuccinamate => Oxaloacetate. 2-Oxosuccinamate + H2O <=> Oxaloacetate + Ammonia (R00348, EC 3.5.1.3). Catalysed by omega-amidase: NIT2.
L-Aspartate <=> Oxaloacetate. L-Aspartate + 2-Oxoglutarate <=> Oxaloacetate + L-Glutamate (R00355, EC 2.6.1.1). Catalysed by aspartate aminotransferase, cytoplasmic: GOT1L1 (120595601), GOT1 (120609222); aspartate aminotransferase, mitochondrial: GOT2 (120623009).
L-Aspartate => Oxaloacetate. L-Aspartate + H2O + Oxygen <=> Oxaloacetate + Ammonia + Hydrogen peroxide (R00357, EC 1.4.3.2). Catalysed by L-amino-acid oxidase: 120607388, IL4I1 (120615521).
D-Aspartate => Oxaloacetate. D-Aspartate + H2O + Oxygen <=> Oxaloacetate + Ammonia + Hydrogen peroxide (R00359, EC 1.4.3.1). Catalysed by D-aspartate oxidase: DDO (120608493).
L-Asparagine => L-Aspartate. L-Asparagine + H2O <=> L-Aspartate + Ammonia (R00485, EC 3.5.1.1). Catalysed by L-asparaginase / beta-aspartyl-peptidase: ASRGL1 (120600722).
L-Aspartate => N-Acetyl-L-aspartate. Acetyl-CoA + L-Aspartate <=> CoA + N-Acetyl-L-aspartate (R00487, EC 2.3.1.17). Catalysed by aspartate N-acetyltransferase: NAT8L (120582900).
N-Acetyl-L-aspartate => L-Aspartate. N-Acetyl-L-aspartate + H2O <=> Acetate + L-Aspartate (R00488, EC 3.5.1.15). Catalysed by aspartoacylase: ASPA (120621072).
L-Aspartate <=> L-Asparagine. ATP + L-Aspartate + L-Glutamine + H2O <=> AMP + Diphosphate + L-Asparagine + L-Glutamate (R00578, EC 6.3.5.4). Catalysed by asparagine synthase (glutamine-hydrolysing): ASNS (120614991).
L-Aspartate => N6-(1,2-Dicarboxyethyl)-AMP. GTP + IMP + L-Aspartate <=> GDP + Orthophosphate + N6-(1,2-Dicarboxyethyl)-AMP (R01135, EC 6.3.4.4). Catalysed by adenylosuccinate synthase: ADSS1 (120613953), ADSS2 (120619084).
N6-(1,2-Dicarboxyethyl)-AMP => Fumarate. N6-(1,2-Dicarboxyethyl)-AMP <=> Fumarate + AMP (R01083, EC 4.3.2.2). Catalysed by adenylosuccinate lyase: ADSL (120602988).
L-Aspartate => N-Carbamoyl-L-aspartate. Carbamoyl phosphate + L-Aspartate <=> Orthophosphate + N-Carbamoyl-L-aspartate (R01397, EC 2.1.3.2). Catalysed by carbamoyl-phosphate synthase / aspartate carbamoyltransferase / dihydroorotase: CAD.
L-Aspartate => N-(L-Arginino)succinate. ATP + L-Citrulline + L-Aspartate <=> AMP + Diphosphate + N-(L-Arginino)succinate (R01954, EC 6.3.4.5). Catalysed by argininosuccinate synthase: ASS1 (120602708).
N-(L-Arginino)succinate => Fumarate. N-(L-Arginino)succinate <=> Fumarate + L-Arginine (R01086, EC 4.3.2.1). Catalysed by argininosuccinate lyase: ASL (120591797).
N-Acetyl-L-aspartate => N-Acetylaspartylglutamate. ATP + N-Acetyl-L-aspartate + L-Glutamate <=> ADP + Orthophosphate + N-Acetylaspartylglutamate (R10678, EC 6.3.2.41, 6.3.2.42). Catalysed by beta-citrylglutamate/N-acetylaspartylglutamate synthase: RIMKLB; N-acetylaspartylglutamate/N-acetylaspartylglutamylglutamate synthase: RIMKLA (120607199).
N-Acetylaspartylglutamate => N-Acetyl-L-aspartate. N-Acetylaspartylglutamate + H2O <=> N-Acetyl-L-aspartate + L-Glutamate (R10687, EC 3.4.17.21). Catalysed by glutamate carboxypeptidase II (folate hydrolase 1): FOLH1B (120590541).
N-Acetylaspartylglutamate => N-Acetylaspartylglutamylglutamate. ATP + N-Acetylaspartylglutamate + L-Glutamate <=> ADP + Orthophosphate + N-Acetylaspartylglutamylglutamate (R10693, EC 6.3.2.42). Catalysed by N-acetylaspartylglutamate/N-acetylaspartylglutamylglutamate synthase: RIMKLA.
N-Acetylaspartylglutamylglutamate => N-Acetylaspartylglutamate. N-Acetylaspartylglutamylglutamate + H2O <=> N-Acetylaspartylglutamate + L-Glutamate (R10688, EC 3.4.17.21). Catalysed by glutamate carboxypeptidase II (folate hydrolase 1): FOLH1B.

Compounds on the reference map, across all species
Ammonia; Pyruvate; L-Glutamate; 2-Oxoglutarate; Oxaloacetate; L-Alanine; Succinate; L-Aspartate; L-Glutamine; Fumarate; L-Asparagine; Citrate; Carbamoyl phosphate; Succinate semialdehyde; 4-Aminobutanoate; D-Glucosamine 6-phosphate; D-Aspartate; N-Carbamoyl-L-aspartate; 2-Oxoglutaramate; N-Acetyl-L-aspartate; 2-Oxosuccinamate; 5-Phosphoribosylamine; N-(L-Arginino)succinate; N6-(1,2-Dicarboxyethyl)-AMP; (S)-1-Pyrroline-5-carboxylate; N-Acetylaspartylglutamate; beta-Citryl-L-glutamate; N-Acetylaspartylglutamylglutamate

Name of this pathway: Alanine, aspartate and glutamate metabolism - Pteropus vampyrus (Indian flying fox)
KEGG pathway pgig00250
Class: Metabolism > Amino acid metabolism

Modules complete in this genome
GABA (gamma-Aminobutyrate) shunt (M00027)

Related pathways
Glycolysis / Gluconeogenesis; Citrate cycle (TCA cycle); Arginine biosynthesis; Purine metabolism; Pyrimidine metabolism; Glycine, serine and threonine metabolism; Arginine and proline metabolism; Histidine metabolism; beta-Alanine metabolism; D-Amino acid metabolism; Glutathione metabolism; Amino sugar and nucleotide sugar metabolism; Pyruvate metabolism; Glyoxylate and dicarboxylate metabolism; Butanoate metabolism; Nicotinate and nicotinamide metabolism; Pantothenate and CoA biosynthesis; Porphyrin metabolism; Nitrogen metabolism
